Reactions with no subsystem in Mycolicibacterium vaccae 95051 (part 1 of 3)
Subsystem of KBase model GCF_001655245.1, a genome-scale metabolic model of Mycolicibacterium vaccae 95051. It holds 262 reactions and 352 genes.

reaction | equation | compartment | EC | gene rule | PMID
rxn10298_c0: palmitoyl-lipoteichoic acid synthesis (n=24), linked, glucose substituted | 24 UDP-glucose + Palmitoyllipoteichoic acid (n=24), linked, unsubstituted <-> 24 UDP + Palmitoyllipoteichoic acid (n=24), linked, glucose substituted | cytosol | 2.4.1.52 | MYVA_RS17040 | -
rxn05250_c0: FACOAL160(ISO) | ATP + CoA + fa6 -> PPi + AMP + fa6coa | cytosol | 6.2.1.3 | MYVA_RS26455 and MYVA_RS22510 and MYVA_RS18190 and MYVA_RS09145 and MYVA_RS03580 and MYVA_RS01190 and MYVA_RS14365 and MYVA_RS17295 and MYVA_RS25320 and MYVA_RS09215 and MYVA_RS20880 and MYVA_RS01785 and MYVA_RS24825 and MYVA_RS20935 and MYVA_RS08815 and MYVA_RS23325 and MYVA_RS06390 and MYVA_RS23510 and MYVA_RS19610 and MYVA_RS08765 and MYVA_RS10225 and MYVA_RS24285 and MYVA_RS19795 and MYVA_RS23830 and MYVA_RS22140 and MYVA_RS01350 and MYVA_RS15195 and MYVA_RS01135 and MYVA_RS20255 and MYVA_RS25125 and MYVA_RS12085 and MYVA_RS19110 and MYVA_RS24820 and MYVA_RS15675 and MYVA_RS24340 and MYVA_RS01265 and MYVA_RS23315 and MYVA_RS15160 and MYVA_RS09155 and MYVA_RS17035 and MYVA_RS24855 and MYVA_RS14355 and MYVA_RS19120 and MYVA_RS09295 and MYVA_RS23735 and MYVA_RS08890 and MYVA_RS08060 and MYVA_RS04050 and MYVA_RS04530 and MYVA_RS08835 and MYVA_RS09150 | -
rxn10219_c0: isohexadecanoyl-1-acylglycerol-3-phosphate O-acyltransferase | fa6coa + 1-isohexadecanoyl-sn-glycerol 3-phosphate -> CoA + H+ + 1,2-diisohexadecanoyl-sn-glycerol 3-phosphate | cytosol | 2.3.1.51 | MYVA_RS27185 and MYVA_RS17010 and MYVA_RS09680 and MYVA_RS14910 and MYVA_RS27190 and MYVA_RS18845 | -
rxn10225_c0: isohexadecanoyl-phosphatidate cytidylyltransferase | CTP + 1,2-diisohexadecanoyl-sn-glycerol 3-phosphate <-> PPi + H+ + CDP-1,2-diisohexadecanoylglycerol | cytosol | 2.7.7.41 | MYVA_RS10430 | -
rxn10231_c0: isohexadecanoyl-CDPdiacylglycerol-serine O-phosphatidyltransferase | L-Serine + CDP-1,2-diisohexadecanoylglycerol -> CMP + 2 H+ + Diisohexadecanoylphosphatidylserine | cytosol | 2.7.8.8 | MYVA_RS02855 | -
rxn10237_c0: isohexadecanoyl-phosphatidylserine decarboxylase | 2 H+ + Diisohexadecanoylphosphatidylserine <-> CO2 + Diisohexadecanoylphosphatidylethanolamine | cytosol | 4.1.1.65 | MYVA_RS02860 | -
rxn10264_c0: isohexadecanoyl-CDPdiacylglycerol:sn-glycerol-3-phosphate 3-phosphatidyltransferase | Glycerol-3-phosphate + CDP-1,2-diisohexadecanoylglycerol <-> CMP + Diisohexadecanoylphosphatidylglycerophosphate | cytosol | 2.7.8.5 | MYVA_RS11940 and MYVA_RS11060 and MYVA_RS14240 | -
rxn10270_c0: isohexadecanoyl-Phosphatidylglycerophosphate phosphohydrolase | H2O + Diisohexadecanoylphosphatidylglycerophosphate -> Phosphate + H+ + Diisohexadecanoylphosphatidylglycerol | cytosol | 3.1.3.27 | MYVA_RS26050 | -
rxn10210_c0: isohexadecanoyl-glycerol-3-phosphate O-acyltransferase | Glycerol-3-phosphate + fa6coa -> CoA + 1-isohexadecanoyl-sn-glycerol 3-phosphate | cytosol | 2.3.1.15 | MYVA_RS18840 | -
rxn05456_c0: 14-methyl-pentadecanoyl-ACP:[acyl-carrier-protein] transferase | CoA + 2 H+ + 14-methyl-pentadecanoyl-ACP <-> fa6coa + ACP | cytosol | 2.3.1.0 | MYVA_RS01590 and MYVA_RS17430 and MYVA_RS17880 and MYVA_RS14385 | -
rxn05457_c0: [Acyl-carrier-protein] acetyltransferase | CoA + Myristoyl-ACP <-> Myristoyl-CoA + ACP | cytosol | - | MYVA_RS14385 and MYVA_RS17880 and MYVA_RS01590 and MYVA_RS17430 | -
rxn10203_c0: myristoyl-glycerol-3-phosphate O-acyltransferase | Glycerol-3-phosphate + Myristoyl-CoA -> CoA + 1-tetradecanoyl-sn-glycerol 3-phosphate | cytosol | 2.3.1.15 | MYVA_RS18840 | -
rxn10212_c0: myristoyl-1-acylglycerol-3-phosphate O-acyltransferase | H+ + Myristoyl-CoA + 1-tetradecanoyl-sn-glycerol 3-phosphate -> CoA + 1,2-ditetradecanoyl-sn-glycerol 3-phosphate | cytosol | 2.3.1.51 | MYVA_RS27185 and MYVA_RS17010 and MYVA_RS09680 and MYVA_RS14910 and MYVA_RS27190 and MYVA_RS18845 | -
rxn05459_c0: stearyl-ACP:[acyl-carrier-protein] transferase | CoA + H+ + Octodecanoyl-ACP <-> strcoa + ACP | cytosol | 2.3.1.3 | MYVA_RS01590 and MYVA_RS17880 and MYVA_RS14385 and MYVA_RS17430 | -
rxn10213_c0: stearoyl-1-acylglycerol-3-phosphate O-acyltransferase | H+ + strcoa + 1-octadecanoyl-sn-glycerol 3-phosphate -> CoA + 1,2-dioctadecanoyl-sn-glycerol 3-phosphate | cytosol | 2.3.1.51 | MYVA_RS27185 and MYVA_RS17010 and MYVA_RS09680 and MYVA_RS14910 and MYVA_RS27190 and MYVA_RS18845 | -
rxn05453_c0: 13-methyl-tetra-decanoyl-ACP:[acyl-carrier-protein] transferase | CoA + 2 H+ + 13-methyl-tetra-decanoyl-ACP <-> fa3coa + ACP | cytosol | 2.3.1.0 | MYVA_RS01590 and MYVA_RS17430 and MYVA_RS17880 and MYVA_RS14385 | -
rxn10208_c0: isopentadecanoyl-glycerol-3-phosphate O-acyltransferase | Glycerol-3-phosphate + fa3coa -> CoA + 1-isopentadecanoyl-sn-glycerol 3-phosphate | cytosol | 2.3.1.15 | MYVA_RS18840 | -
rxn10217_c0: isopentadecanoyl-1-acylglycerol-3-phosphate O-acyltransferase | fa3coa + 1-isopentadecanoyl-sn-glycerol 3-phosphate -> CoA + H+ + 1,2-diisopentadecanoyl-sn-glycerol 3-phosphate | cytosol | 2.3.1.51 | MYVA_RS27185 and MYVA_RS17010 and MYVA_RS09680 and MYVA_RS14910 and MYVA_RS27190 and MYVA_RS18845 | -
rxn10223_c0: isopentadecanoyl-phosphatidate cytidylyltransferase | CTP + 1,2-diisopentadecanoyl-sn-glycerol 3-phosphate <-> PPi + H+ + CDP-1,2-diisopentadecanoylglycerol | cytosol | 2.7.7.41 | MYVA_RS10430 | -
rxn10262_c0: isopentadecanoyl-CDPdiacylglycerol:sn-glycerol-3-phosphate 3-phosphatidyltransferase | Glycerol-3-phosphate + CDP-1,2-diisopentadecanoylglycerol <-> CMP + Diisopentadecanoylphosphatidylglycerophosphate | cytosol | 2.7.8.5 | MYVA_RS11940 and MYVA_RS11060 and MYVA_RS14240 | -
rxn10268_c0: isopentadecanoyl-Phosphatidylglycerophosphate phosphohydrolase | H2O + Diisopentadecanoylphosphatidylglycerophosphate -> Phosphate + H+ + Diisopentadecanoylphosphatidylglycerol | cytosol | 3.1.3.27 | MYVA_RS26050 | -
rxn10229_c0: isopentadecanoyl-CDPdiacylglycerol-serine O-phosphatidyltransferase | L-Serine + CDP-1,2-diisopentadecanoylglycerol -> CMP + 2 H+ + Diisopentadecanoylphosphatidylserine | cytosol | 2.7.8.8 | MYVA_RS02855 | -
rxn10235_c0: isopentadecanoyl-phosphatidylserine decarboxylase | 2 H+ + Diisopentadecanoylphosphatidylserine <-> CO2 + Diisopentadecanoylphosphatidylethanolamine | cytosol | 4.1.1.65 | MYVA_RS02860 | -
rxn05358_c0: 2-methylbutanoyl-CoA:[acyl-carrier-protein] transferase | 2-Methylbutyryl-CoA + ACP <-> CoA + H+ + 2-methylbutyryl-ACP | cytosol | 2.3.1.0 | MYVA_RS01590 and MYVA_RS17430 and MYVA_RS17880 and MYVA_RS14385 | -
rxn05359_c0: 4-methyl-3-oxo-hexanoyl-ACP:malonyl-[acyl-carrier-protein] C-acyltransferase (decarboxylating) | Malonyl-acyl-carrierprotein- + 2-methylbutyryl-ACP -> CO2 + ACP + 4-methyl-3-oxo-hexanoyl-ACP | cytosol | 2.3.1.0 | MYVA_RS17445 and MYVA_RS27805 and MYVA_RS23240 and MYVA_RS17440 and MYVA_RS04515 | -
rxn05408_c0: 2-methylpropionyl-CoA:[acyl-carrier-protein] transferase | Isobutyryl-CoA + ACP <-> CoA + H+ + isobutyryl-ACP | cytosol | 2.3.1.0 | MYVA_RS01590 and MYVA_RS17880 and MYVA_RS14385 and MYVA_RS17430 | -
rxn05409_c0: 2-methylpropionyl-ACP:malonyl-[acyl-carrier-protein] C-acyltransferase (decarboxylating) | Malonyl-acyl-carrierprotein- + isobutyryl-ACP -> CO2 + ACP + 4-methyl-3-oxo-pentanoyl-ACP | cytosol | 2.3.1.0 | MYVA_RS17445 and MYVA_RS27805 and MYVA_RS23240 and MYVA_RS17440 and MYVA_RS04515 | -
rxn05452_c0: 14-methyl-hexa-decanoyl-ACP:[acyl-carrier-protein] transferase | CoA + 2 H+ + 14-methyl-hexa-decanoyl-ACP <-> fa12coa + ACP | cytosol | 2.3.1.0 | MYVA_RS01590 and MYVA_RS17430 and MYVA_RS17880 and MYVA_RS14385 | -
rxn10215_c0: anteisoheptadecanoyl-1-acylglycerol-3-phosphate O-acyltransferase | fa12coa + 1-anteisoheptadecanoyl-sn-glycerol 3-phosphate -> CoA + H+ + 1,2-dianteisoheptadecanoyl-sn-glycerol 3-phosphate | cytosol | 2.3.1.51 | MYVA_RS27185 and MYVA_RS17010 and MYVA_RS09680 and MYVA_RS14910 and MYVA_RS27190 and MYVA_RS18845 | -
rxn10221_c0: anteisoheptadecanoyl-phosphatidate cytidylyltransferase | CTP + 1,2-dianteisoheptadecanoyl-sn-glycerol 3-phosphate <-> PPi + H+ + CDP-1,2-dianteisoheptadecanoylglycerol | cytosol | 2.7.7.41 | MYVA_RS10430 | -
rxn10227_c0: anteisoheptadecanoyl-CDPdiacylglycerol-serine O-phosphatidyltransferase | L-Serine + CDP-1,2-dianteisoheptadecanoylglycerol -> CMP + 2 H+ + Dianteisoheptadecanoylphosphatidylserine | cytosol | 2.7.8.8 | MYVA_RS02855 | -
rxn10233_c0: anteisoheptadecanoyl-phosphatidylserine decarboxylase | 2 H+ + Dianteisoheptadecanoylphosphatidylserine <-> CO2 + Dianteisoheptadecanoylphosphatidylethanolamine | cytosol | 4.1.1.65 | MYVA_RS02860 | -
bio1_biomass: GramPositiveBiomass auto biomass | 41.2914 ATP + 0.00793966 NAD + 0.00793966 NADP + 0.00793966 CoA + 0.00793966 FAD + 0.00793966 Pyridoxal phosphate + 0.00793966 S-Adenosyl-L-methionine + 0.261005 L-Glutamate + 0.00793966 Heme + 0.00793966 Mn2+ + 0.409331 Glycine + 0.00793966 Zn2+ + 0.267561 L-Alanine + 0.0424026 GTP + 0.323695 L-Lysine + 0.148326 L-Aspartate + 0.00793966 GSH + 0.00793966 Sulfate + 0.193398 L-Arginine + 0.0261242 CTP + 0.261005 L-Glutamine + 0.216753 L-Serine + 0.00793966 TPP + 0.00793966 Cu2+ + 0.113498 L-Methionine + 0.0282247 UTP + 0.00793966 Ca2+ + 0.0544956 L-Tryptophan + 0.176189 L-Phenylalanine + 41.257 H+ + 0.11104 L-Tyrosine + 0.056954 L-Cysteine + 0.00793966 Tetrahydrofolate + 0.00793966 Cl- + 0.34746 L-Leucine + 0.00843662 dATP + 0.00793966 Putrescine + 0.0819482 L-Histidine + 0.161028 L-Proline + 0.148326 L-Asparagine + 0.00793966 Co2+ + 0.307716 L-Valine + 0.186842 L-Threonine + 0.00793966 Calomide + 0.00793966 10-Formyltetrahydrofolate + 0.00793966 K+ + 0.00793966 Riboflavin + 0.0184316 dGTP + 0.00793966 Mg + 0.00793966 Spermidine + 0.270429 L-Isoleucine + 0.00793966 5-Methyltetrahydrofolate + 0.0184316 dCTP + 0.00843662 TTP + 0.00793966 Siroheme + 0.00180606 Bactoprenyl diphosphate + 0.00793966 Fe2+ + 0.00793966 fe3 + 0.00180606 tcam + 0.00793966 ACP + 0.00793966 2-Demethylmenaquinone 8 + 0.00793966 Menaquinone 8 + 0.00858713 phosphatidylethanolamine dioctadecanoyl + 0.00858713 Phosphatidylglycerol dioctadecanoyl + 0.00793966 Ubiquinone-8 + 0.00180606 Peptidoglycan polymer (n subunits) + 0.00180606 glycerol teichoic acid (n=45), linked, unsubstituted + 0.00180606 glycerol teichoic acid (n=45), linked, D-ala substituted + 0.00180606 glycerol teichoic acid (n=45), linked, glucose substituted + 0.00858713 Diisoheptadecanoylphosphatidylethanolamine + 0.00858713 Dianteisoheptadecanoylphosphatidylethanolamine + 0.00858713 Diisoheptadecanoylphosphatidylglycerol + 0.00858713 Dianteisoheptadecanoylphosphatidylglycerol + 0.00180606 Stearoyllipoteichoic acid (n=24), linked, unsubstituted + 0.00180606 Isoheptadecanoyllipoteichoic acid (n=24), linked, unsubstituted + 0.00180606 Anteisoheptadecanoyllipoteichoic acid (n=24), linked, unsubstituted + 0.00180606 Stearoyllipoteichoic acid (n=24), linked, glucose substituted + 0.00180606 Isoheptadecanoyllipoteichoic acid (n=24), linked, glucose substituted + 0.00180606 Anteisoheptadecanoyllipoteichoic acid (n=24), linked, glucose substituted + 0.00180606 Stearoyllipoteichoic acid (n=24), linked, N-acetyl-D-glucosamine + 0.00180606 Isoheptadecanoyllipoteichoic acid (n=24), linked, N-acetyl-D-glucosamine + 0.00180606 Anteisoheptadecanoyllipoteichoic acid (n=24), linked, N-acetyl-D-glucosamine + 0.00180606 Stearoyllipoteichoic acid (n=24), linked, D-alanine substituted + 0.00180606 Isoheptadecanoyllipoteichoic acid (n=24), linked, D-alanine substituted + 0.00180606 Anteisoheptadecanoyllipoteichoic acid (n=24), linked, D-alanine substituted + 0.00858713 Stearoylcardiolipin (B. subtilis) + 0.00858713 Isoheptadecanoylcardiolipin (B. subtilis) + 0.00858713 Anteisoheptadecanoylcardiolipin (B. subtilis) + Protein biosynthesis + DNA replication + RNA transcription -> 45.354 H2O + 41.257 ADP + 41.2491 Phosphate + 0.184883 PPi + 0.00793966 Dimethylbenzimidazole + 0.00793966 Cobinamide + Biomass + 0.00793966 apo-ACP + 0.00722423 Peptidoglycan polymer (n-1 subunits) | cytosol | - | - | -
rxn10199_c0: Peptidoglycan subunit synthesis | Undecaprenyl-diphospho-N-acetylmuramoyl--N-acetylglucosamine-L-ala-D-glu-meso-2-6-diaminopimeloyl-D-ala-D-ala + Peptidoglycan polymer (n-1 subunits) <-> Bactoprenyl diphosphate + Peptidoglycan polymer (n subunits) | cytosol | - | MYVA_RS29000 and MYVA_RS04110 and MYVA_RS25915 | -
rxn10194_c0: Teichoic acid (unsubstituted) export | Prenol-45n teichoic acid + Peptidoglycan polymer (n-1 subunits) -> H+ + Undecaprenylphosphate + glycerol teichoic acid (n=45), linked, unsubstituted | cytosol | 3.6.3.40 | - | -
rxn10195_c0: Teichoic acid (glucose substituted) export | Prenol-45n teichoic acid-glucose substituted + Peptidoglycan polymer (n-1 subunits) -> H+ + Undecaprenylphosphate + glycerol teichoic acid (n=45), linked, glucose substituted | cytosol | 3.6.3.40 | - | -
rxn10196_c0: Teichoic acid (D-alanine substituted) export | Prenol-45n teichoic acid-alanine substituted + Peptidoglycan polymer (n-1 subunits) -> H+ + Undecaprenylphosphate + glycerol teichoic acid (n=45), linked, D-ala substituted | cytosol | 3.6.3.40 | - | -
rxn10260_c0: anteisoheptadecanoyl-CDPdiacylglycerol:sn-glycerol-3-phosphate 3-phosphatidyltransferase | Glycerol-3-phosphate + CDP-1,2-dianteisoheptadecanoylglycerol <-> CMP + Dianteisoheptadecanoylphosphatidylglycerophosphate | cytosol | 2.7.8.5 | MYVA_RS11940 and MYVA_RS11060 and MYVA_RS14240 | -
rxn10266_c0: anteisoheptadecanoyl-Phosphatidylglycerophosphate phosphohydrolase | H2O + Dianteisoheptadecanoylphosphatidylglycerophosphate -> Phosphate + H+ + Dianteisoheptadecanoylphosphatidylglycerol | cytosol | 3.1.3.27 | MYVA_RS26050 | -
rxn10338_c0: anteisoheptadecanoyl-cardiolipin synthase | 2 Dianteisoheptadecanoylphosphatidylglycerol -> Glycerol + Anteisoheptadecanoylcardiolipin (B. subtilis) | cytosol | - | - | -
rxn10254_c0: anteisoheptadecanoyl-Diacylglycerol kinase | ADP + 1,2-dianteisoheptadecanoyl-sn-glycerol 3-phosphate -> ATP + 1,2-Dianteisoheptadecanoyl-sn-glycerol | cytosol | 2.7.1.107 | - | -
rxn10284_c0: anteisoheptadecanoyl-UDP-glucosyltransferase (monoglucosyl) | UDP-glucose + 1,2-Dianteisoheptadecanoyl-sn-glycerol -> UDP + Monoglucosyl-1,2 dianteisoheptadecanoylglycerol | cytosol | - | - | -
rxn10275_c0: anteisoheptadecanoyl-UDP-glucosyltransferase (diglucosyl) | UDP-glucose + Monoglucosyl-1,2 dianteisoheptadecanoylglycerol -> UDP + Diglucosyl-1,2 dianteisoheptadecanoylglycerol | cytosol | - | - | -
rxn10293_c0: anteisoheptadecanoyl-lipoteichoic acid synthesis (n=24), linked, unsubstituted | 24 CDPglycerol + Diglucosyl-1,2 dianteisoheptadecanoylglycerol -> 24 CMP + 24 H+ + Anteisoheptadecanoyllipoteichoic acid (n=24), linked, unsubstituted | cytosol | 2.7.8.12 | - | -
rxn10311_c0: anteisoheptadecanoyl-lipoteichoic acid synthesis (n=24), linked, N-acetylglucosamine substituted | 24 UDP-N-acetylglucosamine + Anteisoheptadecanoyllipoteichoic acid (n=24), linked, unsubstituted <-> 24 UDP + Anteisoheptadecanoyllipoteichoic acid (n=24), linked, N-acetyl-D-glucosamine | cytosol | 2.7.8.- | MYVA_RS20230 | -
rxn10302_c0: anteisoheptadecanoyl-lipoteichoic acid synthesis (n=24), linked, glucose substituted | 24 UDP-glucose + Anteisoheptadecanoyllipoteichoic acid (n=24), linked, unsubstituted <-> 24 UDP + Anteisoheptadecanoyllipoteichoic acid (n=24), linked, glucose substituted | cytosol | 2.4.1.52 | MYVA_RS17040 | -
rxn10320_c0: anteisoheptadecanoyl-lipoteichoic acid synthesis (n=24), unlinked, D-alanine substituted | 24 ATP + 24 D-Alanine + Anteisoheptadecanoyllipoteichoic acid (n=24), linked, unsubstituted -> 24 PPi + 24 AMP + 48 H+ + Anteisoheptadecanoyllipoteichoic acid (n=24), linked, D-alanine substituted | cytosol | - | - | -
rxn10206_c0: anteisoheptadecanoyl-glycerol-3-phosphate O-acyltransferase | Glycerol-3-phosphate + fa12coa -> CoA + 1-anteisoheptadecanoyl-sn-glycerol 3-phosphate | cytosol | 2.3.1.15 | MYVA_RS18840 | -
rxn05451_c0: 12-methyl-tetra-decanoyl-ACP:[acyl-carrier-protein] transferase | CoA + 2 H+ + 12-methyl-tetra-decanoyl-ACP <-> fa4coa + ACP | cytosol | 2.3.1.0 | MYVA_RS01590 and MYVA_RS17880 and MYVA_RS14385 and MYVA_RS17430 | -
rxn10209_c0: anteisopentadecanoyl-glycerol-3-phosphate O-acyltransferase | Glycerol-3-phosphate + fa4coa -> CoA + 1-anteisopentadecanoyl-sn-glycerol 3-phosphate | cytosol | 2.3.1.15 | MYVA_RS18840 | -
rxn10218_c0: anteisopentadecanoyl-1-acylglycerol-3-phosphate O-acyltransferase | fa4coa + 1-anteisopentadecanoyl-sn-glycerol 3-phosphate -> CoA + H+ + 1,2-dianteisopentadecanoyl-sn-glycerol 3-phosphate | cytosol | 2.3.1.51 | MYVA_RS27185 and MYVA_RS17010 and MYVA_RS09680 and MYVA_RS14910 and MYVA_RS27190 and MYVA_RS18845 | -
rxn10224_c0: anteisopentadecanoyl-phosphatidate cytidylyltransferase | CTP + 1,2-dianteisopentadecanoyl-sn-glycerol 3-phosphate <-> PPi + H+ + CDP-1,2-dianteisopentadecanoylglycerol | cytosol | 2.7.7.41 | MYVA_RS10430 | -
rxn10230_c0: anteisopentadecanoyl-CDPdiacylglycerol-serine O-phosphatidyltransferase | L-Serine + CDP-1,2-dianteisopentadecanoylglycerol -> CMP + 2 H+ + Dianteisopentadecanoylphosphatidylserine | cytosol | 2.7.8.8 | MYVA_RS02855 | -
rxn10236_c0: anteisopentadecanoyl-phosphatidylserine decarboxylase | 2 H+ + Dianteisopentadecanoylphosphatidylserine <-> CO2 + Dianteisopentadecanoylphosphatidylethanolamine | cytosol | 4.1.1.65 | MYVA_RS02860 | -
rxn10263_c0: anteisopentadecanoyl-CDPdiacylglycerol:sn-glycerol-3-phosphate 3-phosphatidyltransferase | Glycerol-3-phosphate + CDP-1,2-dianteisopentadecanoylglycerol <-> CMP + Dianteisopentadecanoylphosphatidylglycerophosphate | cytosol | 2.7.8.5 | MYVA_RS11940 and MYVA_RS11060 and MYVA_RS14240 | -
rxn10269_c0: anteisopentadecanoyl-Phosphatidylglycerophosphate phosphohydrolase | H2O + Dianteisopentadecanoylphosphatidylglycerophosphate -> Phosphate + H+ + Dianteisopentadecanoylphosphatidylglycerol | cytosol | 3.1.3.27 | MYVA_RS26050 | -
rxn05455_c0: 12-methyl-tridecanoyl-ACP:[acyl-carrier-protein] transferase | CoA + 2 H+ + 12-methyl-tridecanoyl-ACP <-> fa1coa + ACP | cytosol | 2.3.1.0 | MYVA_RS14385 and MYVA_RS17430 and MYVA_RS17880 and MYVA_RS01590 | -
rxn10216_c0: isotetradecanoyl-1-acylglycerol-3-phosphate O-acyltransferase | fa1coa + 1-isotetradecanoyl-sn-glycerol 3-phosphate -> CoA + H+ + 1,2-diisotetradecanoyl-sn-glycerol 3-phosphate | cytosol | 2.3.1.51 | MYVA_RS27185 and MYVA_RS17010 and MYVA_RS09680 and MYVA_RS14910 and MYVA_RS27190 and MYVA_RS18845 | -
rxn10222_c0: isotetradecanoyl-phosphatidate cytidylyltransferase | CTP + 1,2-diisotetradecanoyl-sn-glycerol 3-phosphate <-> PPi + H+ + CDP-1,2-diisotetradecanoylglycerol | cytosol | 2.7.7.41 | MYVA_RS10430 | -
rxn10228_c0: isotetradecanoyl-CDPdiacylglycerol-serine O-phosphatidyltransferase | L-Serine + CDP-1,2-diisotetradecanoylglycerol -> CMP + 2 H+ + Diisotetradecanoylphosphatidylserine | cytosol | 2.7.8.8 | MYVA_RS02855 | -
rxn10234_c0: isotetradecanoyl-phosphatidylserine decarboxylase | 2 H+ + Diisotetradecanoylphosphatidylserine <-> CO2 + Diisotetradecanoylphosphatidylethanolamine | cytosol | 4.1.1.65 | MYVA_RS02860 | -
rxn10261_c0: isotetradecanoyl-CDPdiacylglycerol:sn-glycerol-3-phosphate 3-phosphatidyltransferase | Glycerol-3-phosphate + CDP-1,2-diisotetradecanoylglycerol <-> CMP + Diisotetradecanoylphosphatidylglycerophosphate | cytosol | 2.7.8.5 | MYVA_RS11940 and MYVA_RS11060 and MYVA_RS14240 | -
rxn10267_c0: isotetradecanoyl-Phosphatidylglycerophosphate phosphohydrolase | H2O + Diisotetradecanoylphosphatidylglycerophosphate -> Phosphate + H+ + Diisotetradecanoylphosphatidylglycerol | cytosol | 3.1.3.27 | MYVA_RS26050 | -
rxn10207_c0: isotetradecanoyl-glycerol-3-phosphate O-acyltransferase | Glycerol-3-phosphate + fa1coa -> CoA + 1-isotetradecanoyl-sn-glycerol 3-phosphate | cytosol | 2.3.1.15 | MYVA_RS18840 | -
rxn05454_c0: 15-methyl-hexa-decanoyl-ACP:[acyl-carrier-protein] transferase | CoA + 2 H+ + 15-methyl-hexa-decanoyl-ACP <-> fa11coa + ACP | cytosol | 2.3.1.0 | MYVA_RS14385 and MYVA_RS17880 and MYVA_RS01590 and MYVA_RS17430 | -
rxn10205_c0: isoheptadecanoyl-glycerol-3-phosphate O-acyltransferase | Glycerol-3-phosphate + fa11coa -> CoA + 1-isoheptadecanoyl-sn-glycerol 3-phosphate | cytosol | 2.3.1.15 | MYVA_RS18840 | -
rxn10214_c0: isoheptadecanoyl-1-acylglycerol-3-phosphate O-acyltransferase | fa11coa + 1-isoheptadecanoyl-sn-glycerol 3-phosphate -> CoA + H+ + 1,2-diisoheptadecanoyl-sn-glycerol 3-phosphate | cytosol | 2.3.1.51 | MYVA_RS27185 and MYVA_RS17010 and MYVA_RS09680 and MYVA_RS14910 and MYVA_RS27190 and MYVA_RS18845 | -
rxn10220_c0: isoheptadecanoyl-phosphatidate cytidylyltransferase | CTP + 1,2-diisoheptadecanoyl-sn-glycerol 3-phosphate <-> PPi + H+ + CDP-1,2-diisoheptadecanoylglycerol | cytosol | 2.7.7.41 | MYVA_RS10430 | -
rxn10226_c0: isoheptadecanoyl-CDPdiacylglycerol-serine O-phosphatidyltransferase | L-Serine + CDP-1,2-diisoheptadecanoylglycerol -> CMP + 2 H+ + Diisoheptadecanoylphosphatidylserine | cytosol | 2.7.8.8 | MYVA_RS02855 | -
rxn10232_c0: isoheptadecanoyl-phosphatidylserine decarboxylase | 2 H+ + Diisoheptadecanoylphosphatidylserine <-> CO2 + Diisoheptadecanoylphosphatidylethanolamine | cytosol | 4.1.1.65 | MYVA_RS02860 | -
rxn10259_c0: isoheptadecanoyl-CDPdiacylglycerol:sn-glycerol-3-phosphate 3-phosphatidyltransferase | Glycerol-3-phosphate + CDP-1,2-diisoheptadecanoylglycerol <-> CMP + Diisoheptadecanoylphosphatidylglycerophosphate | cytosol | 2.7.8.5 | MYVA_RS11940 and MYVA_RS11060 and MYVA_RS14240 | -
rxn10265_c0: isoheptadecanoyl-Phosphatidylglycerophosphate phosphohydrolase | H2O + Diisoheptadecanoylphosphatidylglycerophosphate -> Phosphate + H+ + Diisoheptadecanoylphosphatidylglycerol | cytosol | 3.1.3.27 | MYVA_RS26050 | -
rxn10337_c0: isoheptadecanoyl-cardiolipin synthase | 2 Diisoheptadecanoylphosphatidylglycerol -> Glycerol + Isoheptadecanoylcardiolipin (B. subtilis) | cytosol | - | - | -
rxn10253_c0: isoheptadecanoyl-Diacylglycerol kinase | ADP + 1,2-diisoheptadecanoyl-sn-glycerol 3-phosphate -> ATP + 1,2-Diisoheptadecanoyl-sn-glycerol | cytosol | 2.7.1.107 | - | -
rxn10283_c0: isoheptadecanoyl-UDP-glucosyltransferase (monoglucosyl) | UDP-glucose + 1,2-Diisoheptadecanoyl-sn-glycerol -> UDP + Monoglucosyl-1,2 diisoheptadecanoylglycerol | cytosol | - | - | -
rxn10274_c0: isoheptadecanoyl-UDP-glucosyltransferase (diglucosyl) | UDP-glucose + Monoglucosyl-1,2 diisoheptadecanoylglycerol -> UDP + Diglucosyl-1,2 diisoheptadecanoylglycerol | cytosol | - | - | -
rxn10292_c0: isoheptadecanoyl-lipoteichoic acid synthesis (n=24), linked, unsubstituted | 24 CDPglycerol + Diglucosyl-1,2 diisoheptadecanoylglycerol -> 24 CMP + 24 H+ + Isoheptadecanoyllipoteichoic acid (n=24), linked, unsubstituted | cytosol | 2.7.8.12 | - | -
rxn10310_c0: isoheptadecanoyl-lipoteichoic acid synthesis (n=24), linked, N-acetylglucosamine substituted | 24 UDP-N-acetylglucosamine + Isoheptadecanoyllipoteichoic acid (n=24), linked, unsubstituted <-> 24 UDP + Isoheptadecanoyllipoteichoic acid (n=24), linked, N-acetyl-D-glucosamine | cytosol | 2.7.8.- | MYVA_RS20230 | -
rxn10301_c0: isoheptadecanoyl-lipoteichoic acid synthesis (n=24), linked, glucose substituted | 24 UDP-glucose + Isoheptadecanoyllipoteichoic acid (n=24), linked, unsubstituted <-> 24 UDP + Isoheptadecanoyllipoteichoic acid (n=24), linked, glucose substituted | cytosol | 2.4.1.52 | MYVA_RS17040 | -
rxn10319_c0: isoheptadecanoyl-lipoteichoic acid synthesis (n=24), unlinked, D-alanine substituted | 24 ATP + 24 D-Alanine + Isoheptadecanoyllipoteichoic acid (n=24), linked, unsubstituted -> 24 PPi + 24 AMP + 48 H+ + Isoheptadecanoyllipoteichoic acid (n=24), linked, D-alanine substituted | cytosol | - | - | -
rxn05383_c0: 3-methylbutanoyl-CoA:[acyl-carrier-protein] transferase | Isovaleryl-CoA + ACP <-> CoA + H+ + isovaleryl-ACP | cytosol | 2.3.1.0 | MYVA_RS14385 and MYVA_RS17880 and MYVA_RS01590 and MYVA_RS17430 | -
rxn05384_c0: 3-methylbutanoyl-ACP:malonyl-[acyl-carrier-protein] C-acyltransferase (decarboxylating) | Malonyl-acyl-carrierprotein- + isovaleryl-ACP -> CO2 + ACP + 5-methyl-3-oxo-hexanoyl-ACP | cytosol | 2.3.1.0 | MYVA_RS17445 and MYVA_RS27805 and MYVA_RS23240 and MYVA_RS17440 and MYVA_RS04515 | -
rxn05385_c0: 5-methyl-3-oxo-hexanoyl-ACP:NADP+ oxidoreductase | NADPH + H+ + 5-methyl-3-oxo-hexanoyl-ACP <-> NADP + 5-methyl-3-hydroxy-hexanoyl-ACP | cytosol | 1.1.1.0 | MYVA_RS19530 and MYVA_RS18100 and MYVA_RS12920 and MYVA_RS26560 and MYVA_RS24355 and MYVA_RS01520 and MYVA_RS16090 and MYVA_RS12000 and MYVA_RS06675 and MYVA_RS09120 and MYVA_RS26435 and MYVA_RS09200 and MYVA_RS24195 and MYVA_RS26750 and MYVA_RS01300 and MYVA_RS21785 and MYVA_RS05310 and MYVA_RS19395 and MYVA_RS26645 and MYVA_RS22180 and MYVA_RS19625 and MYVA_RS01095 and MYVA_RS01625 and MYVA_RS24160 and MYVA_RS01550 and MYVA_RS20495 and MYVA_RS00800 and MYVA_RS24330 and MYVA_RS26625 and MYVA_RS23300 and MYVA_RS27695 and MYVA_RS15755 and MYVA_RS26635 and MYVA_RS24555 and MYVA_RS00270 and MYVA_RS26530 and MYVA_RS15095 and MYVA_RS18280 and MYVA_RS07815 | -
rxn05386_c0: 5-methyl-3-hydroxy-hexanoyl-ACP hydro-lyase | 5-methyl-3-hydroxy-hexanoyl-ACP -> H2O + 5-methyl-trans-hex-2-enoyl-ACP | cytosol | 4.2.1.0 | - | -
rxn05387_c0: 5-methyl-trans-hex-2-enoyl-ACP:NADP+ oxidoreductase (A-specific) | NADPH + H+ + 5-methyl-trans-hex-2-enoyl-ACP -> NADP + 5-methyl-hexanoyl-ACP | cytosol | 1.3.1.0 | MYVA_RS08070 and MYVA_RS09760 and MYVA_RS06670 and MYVA_RS28590 and MYVA_RS22340 | -
rxn05388_c0: 5-methyl-hexanoyl-ACP:malonyl-[acyl-carrier-protein] C-acyltransferase (decarboxylating) | Malonyl-acyl-carrierprotein- + 5-methyl-hexanoyl-ACP -> CO2 + ACP + 7-methyl-3-oxo-octanoyl-ACP | cytosol | 2.3.1.0 | MYVA_RS17445 and MYVA_RS27805 and MYVA_RS23240 and MYVA_RS17440 and MYVA_RS04515 | -
rxn05389_c0: 7-methyl-3-oxo-octanoyl-ACP:NADP+ oxidoreductase | NADPH + H+ + 7-methyl-3-oxo-octanoyl-ACP <-> NADP + 7-methyl-3-hydroxy-octanoyl-ACP | cytosol | 1.1.1.0 | MYVA_RS19530 and MYVA_RS18100 and MYVA_RS12920 and MYVA_RS26560 and MYVA_RS24355 and MYVA_RS01520 and MYVA_RS16090 and MYVA_RS12000 and MYVA_RS06675 and MYVA_RS09120 and MYVA_RS09200 and MYVA_RS26435 and MYVA_RS24195 and MYVA_RS26750 and MYVA_RS21785 and MYVA_RS01300 and MYVA_RS05310 and MYVA_RS19395 and MYVA_RS26645 and MYVA_RS22180 and MYVA_RS19625 and MYVA_RS01095 and MYVA_RS01625 and MYVA_RS24160 and MYVA_RS01550 and MYVA_RS00800 and MYVA_RS24330 and MYVA_RS20495 and MYVA_RS26625 and MYVA_RS23300 and MYVA_RS27695 and MYVA_RS15755 and MYVA_RS26635 and MYVA_RS24555 and MYVA_RS00270 and MYVA_RS26530 and MYVA_RS15095 and MYVA_RS18280 and MYVA_RS07815 | -
rxn05390_c0: 7-methyl-3-hydroxy-octanoyl-ACP hydro-lyase | 7-methyl-3-hydroxy-octanoyl-ACP -> H2O + 7-methyl-trans-oct-2-enoyl-ACP | cytosol | 4.2.1.0 | - | -
rxn05440_c0: 7-methyl-trans-oct-2-enoyl-ACP:NAD+ oxidoreductase (A-specific) | NADH + H+ + 7-methyl-trans-oct-2-enoyl-ACP -> NAD + 7-methyl-octanoyl-ACP | cytosol | 1.3.1.0 | MYVA_RS12925 | -
rxn05392_c0: 7-methyl-octanoyl-ACP:malonyl-[acyl-carrier-protein] C-acyltransferase (decarboxylating) | Malonyl-acyl-carrierprotein- + 7-methyl-octanoyl-ACP -> CO2 + ACP + 9-methyl-3-oxo-decanoyl-ACP | cytosol | 2.3.1.0 | MYVA_RS17445 and MYVA_RS27805 and MYVA_RS23240 and MYVA_RS17440 and MYVA_RS04515 | -
rxn05393_c0: 9-methyl-3-oxo-decanoyl-ACP:NADP+ oxidoreductase | NADPH + H+ + 9-methyl-3-oxo-decanoyl-ACP <-> NADP + 9-methyl-3-hydroxy-decanoyl-ACP | cytosol | 1.1.1.0 | MYVA_RS19530 and MYVA_RS18100 and MYVA_RS12920 and MYVA_RS26560 and MYVA_RS24355 and MYVA_RS01520 and MYVA_RS16090 and MYVA_RS12000 and MYVA_RS06675 and MYVA_RS09120 and MYVA_RS09200 and MYVA_RS26435 and MYVA_RS24195 and MYVA_RS26750 and MYVA_RS21785 and MYVA_RS01300 and MYVA_RS05310 and MYVA_RS19395 and MYVA_RS26645 and MYVA_RS22180 and MYVA_RS19625 and MYVA_RS01095 and MYVA_RS01625 and MYVA_RS24160 and MYVA_RS01550 and MYVA_RS00800 and MYVA_RS24330 and MYVA_RS20495 and MYVA_RS26625 and MYVA_RS23300 and MYVA_RS27695 and MYVA_RS15755 and MYVA_RS26635 and MYVA_RS24555 and MYVA_RS00270 and MYVA_RS26530 and MYVA_RS15095 and MYVA_RS18280 and MYVA_RS07815 | -